AGORA2 Salmonella enterica subsp enterica serovar Newport str SL317: Pentose phosphate pathway
Organism: Salmonella enterica subsp enterica serovar Newport str SL317
32 reactions and 51 genes.

1. 5-dehydro-D-gluconate reductase (5DGLCNR), EC 1.1.1.69
   5-Dehydro-D-gluconate + proton + Nicotinamide adenine dinucleotide phosphate - reduced <-> D-gluconate + Nicotinamide adenine dinucleotide phosphate  (cytosol)
   Genes: SNSL317_RS16700 or WP_000998688.1

2. D-Glucono-1,5-lactone lactonohydrolase (G15LACH), EC 3.1.1.17
   Gluconolactone + Water <-> D-gluconate + proton  (cytosol)
   Genes: WP_000210990.1

3. Gluconate dehydratase (GLCND), EC 4.2.1.39
   D-gluconate -> 2-Dehydro-3-deoxy-D-gluconate + Water  (cytosol)
   Genes: SNSL317_RS18095 or WP_001273729.1

4. gluconokinase (GNK), EC 2.7.1.12
   ATP + D-gluconate -> 6-Phospho-D-gluconate + ADP + proton  (cytosol)
   Genes: (WP_000108342.1 or SNSL317_RS18835 or SNSL317_RS16690) or (WP_000108342.1 or SNSL317_RS18835 or SNSL317_RS16690)

5. 6-phosphogluconate dehydratase (EDD), EC 4.2.1.12
   6-Phospho-D-gluconate -> 2-Dehydro-3-deoxy-D-gluconate 6-phosphate + Water  (cytosol)
   Genes: 454168.5.124_2.peg

6. 2-dehydro-3-deoxy-phosphogluconate aldolase (EDA), EC 4.1.2.14
   2-Dehydro-3-deoxy-D-gluconate 6-phosphate -> Glyceraldehyde 3-phosphate + Pyruvate  (cytosol)

7. Transaldolase (TALA), EC 2.2.1.2
   Glyceraldehyde 3-phosphate + Sedoheptulose 7-phosphate <-> D-Erythrose 4-phosphate + D-Fructose 6-phosphate  (cytosol)
   Genes: 454168.5.1750_41.peg or 454168.5.3754_41.peg

8. Sedoheptulose 1,7-bisphosphate D-glyceraldehyde-3-phosphate-lyase (FBA3), EC 4.1.2.13
   Sedoheptulose 1,7-bisphosphate <-> Dihydroxyacetone phosphate + D-Erythrose 4-phosphate  (cytosol)
   Genes: SNSL317_RS13310 or SNSL317_RS22720

9. Transketolase (TKT2), EC 2.2.1.1
   D-Erythrose 4-phosphate + D-xylulose 5-phosphate(2-) <-> D-Fructose 6-phosphate + Glyceraldehyde 3-phosphate  (cytosol)
   Genes: 454168.5.1116_42.peg or 454168.5.3034_44.peg or 454168.5.3035_43.peg or 454168.5.3439_44.peg or 454168.5.3440_43.peg or 454168.5.3753_42.peg

10. D-xylulose-5-phosphate:thiamin diphosphate glycolaldehydetransferase (TDPGAT)
   proton + Thiamine diphosphate + D-xylulose 5-phosphate(2-) <-> alpha,beta-Dihydroxyethyl-ThDP + Glyceraldehyde 3-phosphate  (cytosol)
   Genes: WP_000006777.1

11. Transketolase (TKT1), EC 2.2.1.1
   alpha-D-Ribose 5-phosphate + D-xylulose 5-phosphate(2-) <-> Glyceraldehyde 3-phosphate + Sedoheptulose 7-phosphate  (cytosol)
   Genes: 454168.5.1116_42.peg or 454168.5.3034_44.peg or 454168.5.3035_43.peg or 454168.5.3439_44.peg or 454168.5.3440_43.peg or 454168.5.3753_42.peg

12. ATPSedoheptulose 7-phosphate 1-phosphotransferase (PFK_3), EC 2.7.1.11
   ATP + Sedoheptulose 7-phosphate -> ADP + proton + Sedoheptulose 1,7-bisphosphate  (cytosol)
   Genes: SNSL317_RS27345

13. Phosphogluconate Dehydrogenase (GND), EC 1.1.1.351, 1.1.1.44
   6-Phospho-D-gluconate + Nicotinamide adenine dinucleotide phosphate -> Carbon dioxide + Nicotinamide adenine dinucleotide phosphate - reduced + D-ribulose 5-phosphate(2-)  (cytosol)
   Genes: 454168.5.3306_18.peg

14. Ribulose 5-Phosphate 3-Epimerase (RPE), EC 5.1.3.1
   D-ribulose 5-phosphate(2-) <-> D-xylulose 5-phosphate(2-)  (cytosol)
   Genes: (SNSL317_RS27425 or WP_000816284.1 or SNSL317_RS19110) or (WP_001533109.1 or SNSL317_RS22965)

15. Ribose-5-Phosphate Isomerase (RPI), EC 5.3.1.6
   alpha-D-Ribose 5-phosphate <-> D-ribulose 5-phosphate(2-)  (cytosol)

16. Deoxyribokinase (DRBK), EC 2.7.1.15
   ATP + 2-deoxy-D-ribose -> 2-deoxy-D-ribose 5-phosphate(2-) + ADP + proton  (cytosol)
   Genes: SNSL317_RS17250 or WP_000350272.1 or SNSL317_RS17690 or WP_000844728.1 or WP_001520529.1

17. Deoxyribose-Phosphate Aldolase (DRPA), EC 4.1.2.4
   2-deoxy-D-ribose 5-phosphate(2-) -> Acetaldehyde + Glyceraldehyde 3-phosphate  (cytosol)

18. 2-Deoxy-D-Ribose 1-Phosphate 1, 5-Phosphomutase Ec:5.4.2.7 (r0570)
   2-Deoxy-D-ribose 1-phosphate <-> 2-deoxy-D-ribose 5-phosphate(2-)  (cytosol)
   Genes: (SNSL317_RS16280 or WP_000816454.1) or SNSL317_RS26010

19. glucose 6-phosphate dehydrogenase (G6PDH2)
   D-Glucose 6-phosphate + Nicotinamide adenine dinucleotide phosphate -> 6-phospho-D-glucono-1,5-lactone + proton + Nicotinamide adenine dinucleotide phosphate - reduced  (cytosol)
   Genes: SNSL317_RS08760 or WP_000301711.1

20. 6-Phosphogluconolactonase (PGL), EC 3.1.1.31
   6-phospho-D-glucono-1,5-lactone + Water -> 6-Phospho-D-gluconate + proton  (cytosol)
   Genes: 454168.5.3399_32.peg

21. Glucose dehydrogenase (ubiquinone-8 as acceptor), periplasmatic (GLCDepp)
   D-glucose [periplasm] + Water [periplasm] + Ubiquinone-8 [cytosol] -> D-gluconate [periplasm] + proton [periplasm] + Ubiquinol-8 [cytosol]

22. beta-D-Glucose:quinone 1-oxoreductase (menaquinone) (GNOXmq)
   beta D-glucose + Menaquinone 8 <-> Gluconolactone + Menaquinol 8  (cytosol)
   Genes: 454168.5.1572_17.peg or 454168.5.3486_17.peg

23. beta-D-Glucose:quinone 1-oxoreductase (ubiquinone), irreversible (GNOXuqi)
   beta D-glucose + Ubiquinone-8 -> Gluconolactone + Ubiquinol-8  (cytosol)
   Genes: 454168.5.1572_17.peg or 454168.5.3486_17.peg

24. ATP:Sedoheptulose 1-Phosphotransferase (HMR_9800), EC 2.7.1.3
   Sedoheptulose + ATP <-> Sedoheptulose 1-phosphate + ADP + proton  (cytosol)
   Genes: SNSL317_RS30165

25. L-idonate 5-dehydrogenase (IDOND), EC 1.1.1.264
   5-Dehydro-D-gluconate + proton + Nicotinamide adenine dinucleotide - reduced <-> L-Idonate + Nicotinamide adenine dinucleotide  (cytosol)
   Genes: (WP_000453350.1 or SNSL317_RS16695) or (SNSL317_RS16695 or WP_000453350.1)

26. L-indonate 5-dehydrogenase (NADP) (IDOND2), EC 1.1.1.264
   5-Dehydro-D-gluconate + proton + Nicotinamide adenine dinucleotide phosphate - reduced -> L-Idonate + Nicotinamide adenine dinucleotide phosphate  (cytosol)
   Genes: (SNSL317_RS16695 or WP_000453350.1) or (SNSL317_RS16695 or WP_000453350.1)

27. Phosphopentomutase (PPM), EC 5.4.2.-, 5.4.2.2, 5.4.2.7
   alpha-D-Ribose 1-phosphate <-> alpha-D-Ribose 5-phosphate  (cytosol)
   Genes: (SNSL317_RS16280 or WP_000816454.1) or SNSL317_RS26010

28. Phosphoribosylpyrophosphate Synthetase (PRPPS), EC 2.7.6.1
   ATP + alpha-D-Ribose 5-phosphate <-> AMP + proton + 5-Phospho-alpha-D-ribose 1-diphosphate  (cytosol)
   Genes: (WP_001518537.1 or SNSL317_RS09245) or WP_000226839.1

29. Ribokinase (RBK), EC 2.7.1.15
   ATP + D-ribose -> ADP + proton + alpha-D-Ribose 5-phosphate  (cytosol)
   Genes: WP_001520529.1 or WP_000844728.1 or SNSL317_RS17690 or SNSL317_RS17250 or WP_000350272.1

30. D-Ribulokinase (RBK_D), EC 2.7.1.47
   ATP + D-ribulose -> ADP + proton + D-ribulose 5-phosphate(2-)  (cytosol)
   Genes: (SNSL317_RS15675 or WP_000951817.1) or (SNSL317_RS22690 or WP_001182166.1)

31. L-ribulokinase (L-ribulose) (RBK_L1), EC 2.7.1.16
   ATP + L-Ribulose -> ADP + proton + L-Ribulose 5-phosphate  (cytosol)
   Genes: WP_000951817.1 or SNSL317_RS15675

32. Xylulokinase (XYLK), EC 2.7.1.17
   ATP + D-xylulose -> ADP + proton + D-xylulose 5-phosphate(2-)  (cytosol)
   Genes: SNSL317_RS18280